Phenylalanine, tyrosine and tryptophan biosynthesis in an organism or community that the file does not name
Subsystem of PSTv2 (gregmedlock/psy_recon), a genome-scale metabolic model of an organism or community that the file does not name. It holds 6 reactions and 6 genes.

1. 3-deoxy-D-arabino-heptulosonate 7-phosphate synthetase (rxn01332_c), EC 2.5.1.54, 4.1.2.15
   D-Erythrose4-phosphate + H2O + Phosphoenolpyruvate -> DAHP + H+ + Phosphate  (cytosol)
   Genes: PSPTO_2275

2. 3-dehydroquinate dehydratase (rxn02213_c), EC 4.2.1.10
   5-Dehydroquinate -> 3-Dehydroshikimate + H2O  (cytosol)
   Genes: PSPTO_4859

3. anthranilate phosphoribosyltransferase (rxn00791_c), EC 2.4.2.18
   Anthranilate + PRPP -> N-5-phosphoribosyl-anthranilate + PPi  (cytosol)
   Genes: PSPTO_0593

4. indole-3-glycerol-phosphate synthase (rxn02507_c), EC 4.1.1.48
   1-(2-carboxyphenylamino)-1-deoxyribulose 5-phosphate + H+ -> Indoleglycerol phosphate + H2O + CO2  (cytosol)
   Genes: PSPTO_0594

5. chorismate synthase (rxn01255_c), EC 4.2.3.5
   5-O--1-Carboxyvinyl-3-phosphoshikimate -> H+ + Phosphate + Chorismate  (cytosol)
   Genes: PSPTO_2043

6. shikimate kinase (rxn01739_c), EC 2.7.1.71
   Shikimate + ATP <-> 3-phosphoshikimate + ADP  (cytosol)
   Genes: PSPTO_5127

Genes: PSPTO_2275, PSPTO_4859, PSPTO_0593, PSPTO_0594, PSPTO_2043, PSPTO_5127